One subsystem of bin69.mdl (vicru93/Community-scale-metabolic-modelling-in-AD), a genome-scale metabolic model of an organism or community that the file does not name: 15 reactions and 21 genes.
The model file names no subsystems; reactions are grouped by the subsystem or pathway that their identifiers have in BiGG, VMH, KEGG or MetaCyc, so a group may be only a fragment of its pathway.

reaction | equation | compartment | EC | gene rule | PMID
Nicotinamide ribonucleotide phosphohydrolase | H2O + Nicotinamide ribonucleotide -> Phosphate + N-Ribosylnicotinamide | cytosol | 3.1.3.5 | bin69.fa_assembly.RAST.CDS.1899_mRNA and bin69.fa_assembly.RAST.CDS.1899 | -
N-Ribosylnicotinamide:orthophosphate ribosyltransferase | Phosphate + N-Ribosylnicotinamide <-> H+ + Nicotinamide + Ribose 1-phosphate | cytosol | 2.4.2.1 | bin69.fa_assembly.RAST.CDS.1420_mRNA and bin69.fa_assembly.RAST.CDS.1420 | -
Nicotinate D-ribonucleoside:orthophosphate ribosyltransferase | Phosphate + Nicotinate D-ribonucleoside <-> H+ + Niacin + Ribose 1-phosphate | cytosol | 2.4.2.1 | bin69.fa_assembly.RAST.CDS.1420_mRNA and bin69.fa_assembly.RAST.CDS.1420 | -
nicotinic acid mononucleotide pyrophosphorylase | H2O + ATP + PRPP + Niacin -> ADP + Phosphate + PPi + H+ + Nicotinate ribonucleotide | cytosol | 2.4.2.11, 6.3.4.21 | bin69.fa_assembly.RAST.CDS.1076_mRNA and bin69.fa_assembly.RAST.CDS.1076 | -
Nicotinate D-ribonucleotide phosphohydrolase | H2O + Nicotinate ribonucleotide -> Phosphate + Nicotinate D-ribonucleoside | cytosol | 3.1.3.5 | (bin69.fa_assembly.RAST.CDS.1899_mRNA and bin69.fa_assembly.RAST.CDS.1899) or (bin69.fa_assembly.RAST.CDS.186 and bin69.fa_assembly.RAST.CDS.186_mRNA) | -
ATP:nicotinamide-nucleotide adenylyltransferase | ATP + Nicotinate ribonucleotide <-> PPi + Deamido-NAD | cytosol | 2.7.7.18, 2.7.7.1 | bin69.fa_assembly.RAST.CDS.1048_mRNA and bin69.fa_assembly.RAST.CDS.1049 and bin69.fa_assembly.RAST.CDS.1048 | -
Deamido-NAD+:L-glutamine amido-ligase (AMP-forming) | H2O + ATP + L-Glutamine + Deamido-NAD -> NAD + PPi + AMP + L-Glutamate + 2 H+ | cytosol | 6.3.5.1 | bin69.fa_assembly.RAST.CDS.874 and bin69.fa_assembly.RAST.CDS.819 | -
deamido-NAD+:ammonia ligase (AMP-forming) | ATP + NH3 + Deamido-NAD -> NAD + PPi + AMP + 2 H+ | cytosol | 6.3.1.5, 6.3.5.1 | bin69.fa_assembly.RAST.CDS.874 and bin69.fa_assembly.RAST.CDS.819 | -
Nicotinate D-ribonucleotide:diphosphate phosphoribosyltransferase | PPi + Nicotinate ribonucleotide <-> PRPP + Niacin | cytosol | 2.4.2.11 | bin69.fa_assembly.RAST.CDS.1076_mRNA and bin69.fa_assembly.RAST.CDS.1076 | -
Nicotinate-nucleotide:pyrophosphate phosphoribosyltransferase (carboxylating) | H+ + PRPP + Quinolinate -> CO2 + PPi + Nicotinate ribonucleotide | cytosol | 2.4.2.19 | bin69.fa_assembly.RAST.CDS.80 and bin69.fa_assembly.RAST.CDS.80_mRNA | -
ATP:nicotinamide-nucleotide adenylyltransferase | ATP + Nicotinamide ribonucleotide -> NAD + PPi | cytosol | 2.7.7.18, 2.7.7.1 | bin69.fa_assembly.RAST.CDS.1048_mRNA and bin69.fa_assembly.RAST.CDS.1049 and bin69.fa_assembly.RAST.CDS.1048 | -
ATP:NAD+ 2'-phosphotransferase | ATP + NAD <-> NADP + ADP + H+ | cytosol | 2.7.1.23 | bin69.fa_assembly.RAST.CDS.1467_mRNA and bin69.fa_assembly.RAST.CDS.1467 | -
L-aspartate:oxygen oxidoreductase | O2 + L-Aspartate -> H2O2 + H+ + Iminoaspartate | cytosol | 1.4.3.16 | bin69.fa_assembly.RAST.CDS.82 and bin69.fa_assembly.RAST.CDS.82_mRNA | -
glycerone phosphate:iminosuccinate alkyltransferase (cyclizing) | Glycerone-phosphate + Iminoaspartate -> 2 H2O + Phosphate + Quinolinate | cytosol | 2.5.1.72 | bin69.fa_assembly.RAST.CDS.81_mRNA and bin69.fa_assembly.RAST.CDS.81 | -
L-aspartate:NADP+ oxidoreductase (deaminating) | NADP + L-Aspartate -> NADPH + 2 H+ + Iminoaspartate | cytosol | 1.4.1.21 | - | -

Genes: bin69.fa_assembly.RAST.CDS.81_mRNA, bin69.fa_assembly.RAST.CDS.81, bin69.fa_assembly.RAST.CDS.1899_mRNA, bin69.fa_assembly.RAST.CDS.1899, bin69.fa_assembly.RAST.CDS.186, bin69.fa_assembly.RAST.CDS.186_mRNA, bin69.fa_assembly.RAST.CDS.874, bin69.fa_assembly.RAST.CDS.819, bin69.fa_assembly.RAST.CDS.80, bin69.fa_assembly.RAST.CDS.80_mRNA, bin69.fa_assembly.RAST.CDS.1048_mRNA, bin69.fa_assembly.RAST.CDS.1049, bin69.fa_assembly.RAST.CDS.1048, bin69.fa_assembly.RAST.CDS.1420_mRNA, bin69.fa_assembly.RAST.CDS.1420, bin69.fa_assembly.RAST.CDS.1076_mRNA, bin69.fa_assembly.RAST.CDS.1076, bin69.fa_assembly.RAST.CDS.1467_mRNA, bin69.fa_assembly.RAST.CDS.1467, bin69.fa_assembly.RAST.CDS.82, bin69.fa_assembly.RAST.CDS.82_mRNA

Subsystem: Nicotinate and nicotinamide metabolism